One subsystem of Path2Models BMID000000141181, a genome-scale metabolic model of Corynebacterium diphtheriae (strain ATCC 700971 / NCTC 13129 / Biotype gravis): 18 reactions and 15 genes.
The model assigns no subsystems; reactions are grouped by the KEGG pathway of their KEGG reaction, so a group may be only a fragment of its pathway. Arrows are two-way because the pipeline did not curate directions.

1. pyruvate:pyruvate acetaldehydetransferase (decarboxylating), EC 2.2.1.6, 4.1.3.18
   H(+) + 2 pyruvate <-> CO(2) + 2-acetyllactate  (intracellular)
   Genes: DIP1098 or DIP1099

2. 2,3-Dihydroxy-3-methylbutanoate:NADP+ oxidoreductase (isomerizing), EC 1.1.1.86
   H(+) + 2-acetyllactate + NADPH <-> NADP(+) + 2,3-dihydroxy-3-methylbutanoate  (intracellular)
   Genes: DIP1100

3. 2,3-Dihydroxy-3-methylbutanoate hydro-lyase, EC 4.2.1.9
   2,3-dihydroxy-3-methylbutanoate <-> H2O + 3-methyl-2-oxobutanoate  (intracellular)
   Genes: DIP1096

4. L-Valine:2-oxoglutarate aminotransferase, EC 2.6.1.42, 2.6.1.6
   3-methyl-2-oxobutanoate + L-glutamate <-> L-valine zwitterion + 2-oxoglutarate  (intracellular)
   Genes: DIP1636 or DIP2136

5. 5,10-Methylenetetrahydrofolate:3-methyl-2-oxobutanoate hydroxymethyltransferase, EC 2.1.2.11
   (6R)-5,10-methylenetetrahydrofolate + H2O + 3-methyl-2-oxobutanoate <-> (6S)-5,6,7,8-tetrahydrofolate + 2-dehydropantoate  (intracellular)
   Genes: DIP2358

6. (R)-Pantoate:NADP+ 2-oxidoreductase, EC 1.1.1.169
   H(+) + NADPH + 2-dehydropantoate <-> NADP(+) + (R)-pantoate  (intracellular)
   Genes: DIP0950

7. (R)-Pantoate:beta-alanine ligase (AMP-forming), EC 6.3.2.1
   H(+) + diphosphate(3-) + AMP + (R)-pantothenate <-> beta-alanine zwitterion + ATP + (R)-pantoate  (intracellular)
   Genes: DIP1993 or DIP2357

8. Pantothenate amidohydrolase, EC 3.5.1.22
   H2O + (R)-pantothenate <-> beta-alanine zwitterion + (R)-pantoate  (intracellular)
   Genes: DIP1993 or DIP2357

9. N-[(R)-4'-Phosphopantothenoyl]-L-cysteine carboxy-lyase, EC 4.1.1.36
   H(+) + N-[(R)-4-phosphonatopantothenoyl]-L-cysteinate <-> CO(2) + D-pantetheine 4'-phosphate  (intracellular)
   Genes: DIP1326

10. ATP:pantothenate 4'-phosphotransferase, EC 2.7.1.33, 2.7.1.34
   H(+) + D-pantetheine 4'-phosphate + ADP <-> pantetheine + ATP  (intracellular)
   Genes: DIP0931

11. ATP:pantetheine-4'-phosphate adenylyltransferase, EC 2.7.7.3
   H(+) + ATP + D-pantetheine 4'-phosphate <-> diphosphate(3-) + 3'-dephospho-CoA(2-)  (intracellular)
   Genes: DIP1139

12. ATP:dephospho-CoA 3'-phosphotransferase, EC 2.7.1.24
   H(+) + CoA + ADP <-> ATP + 3'-dephospho-CoA(2-)  (intracellular)
   Genes: DIP1152

13. Dephospho-CoA nucleotidohydrolase, EC 3.6.1.9
   H2O + 3'-dephospho-CoA(2-) <-> 2 H(+) + AMP + D-pantetheine 4'-phosphate  (intracellular)
   Genes: DIP1139

14. (R)-4'-Phosphopantothenate:L-cysteine ligase, EC 6.3.2.5
   H(+) + diphosphate(3-) + AMP + N-[(R)-4-phosphonatopantothenoyl]-L-cysteinate <-> ATP + (R)-4'-phosphopantothenate + L-cysteine zwitterion  (intracellular)
   Genes: DIP1326

15. (R)-4'-Phosphopantothenate:L-cysteine ligase, EC 6.3.2.5
   (R)-4'-phosphopantothenate + L-cysteine zwitterion + CTP(3-) <-> H(+) + diphosphate(3-) + CMP + N-[(R)-4-phosphonatopantothenoyl]-L-cysteinate  (intracellular)
   Genes: DIP1326

16. ATP:pantothenate 4'-phosphotransferase, EC 2.7.1.33
   H(+) + N-[(R)-4-phosphonatopantothenoyl]-L-cysteinate + ADP <-> ATP + N-[(R)-pantothenoyl]-L-cysteinate  (intracellular)
   Genes: DIP0931

17. ATP:pantothenate 4'-phosphotransferase, EC 2.7.1.33
   H(+) + (R)-4'-phosphopantothenate + ADP <-> ATP + (R)-pantothenate  (intracellular)
   Genes: DIP0931

18. CoA:apo-[acyl-carrier-protein] pantetheinephosphotransferase, EC 2.7.8.-, 2.7.8.7
   CoA + apo-[acyl-carrier protein] <-> adenosine 3',5'-bisphosphate + holo-[acyl-carrier protein]  (intracellular)
   Genes: DIP1845

Subsystem: Pantothenate and CoA biosynthesis